Chloroalkane and chloroalkene degradation - Nostoc sp. ATCC 53789
KEGG pathway nost00625
Organism: Nostoc sp. ATCC 53789 (Prokaryotes > Bacteria > Cyanobacteriota > Nostoc)
Genes are placed on KEGG's reference pathway by orthology. The organism may not use every step.
Class: Metabolism > Xenobiotics biodegradation and metabolism

Reactions:
Chloroacetaldehyde => Chloroacetic acid. Chloroacetaldehyde + NAD+ + H2O <=> Chloroacetic acid + NADH + H+ (R05286, EC 1.2.1.3). Catalysed by aldehyde dehydrogenase (NAD+): GJB62_26920.
Chloroacetic acid => Glycolate. Chloroacetic acid + H2O <=> Glycolate + Hydrochloric acid (R05287, EC 3.8.1.2). Catalysed by 2-haloacid dehalogenase: GJB62_15835.
trans-3-Chloro-2-propene-1-ol => trans-3-Chloroallyl aldehyde. trans-3-Chloro-2-propene-1-ol + NAD+ <=> trans-3-Chloroallyl aldehyde + NADH + H+ (R05233, EC 1.1.1.1). Catalysed by S-(hydroxymethyl)glutathione dehydrogenase / alcohol dehydrogenase: GJB62_25320.
trans-3-Chloroallyl aldehyde => trans-3-Chloroacrylic acid. trans-3-Chloroallyl aldehyde + H2O <=> trans-3-Chloroacrylic acid + 2 H+ (R05237, EC 1.2.1.3). Catalysed by aldehyde dehydrogenase (NAD+): GJB62_26920.
cis-3-Chloro-2-propene-1-ol => cis-3-Chloroallyl aldehyde. cis-3-Chloro-2-propene-1-ol + NAD+ <=> cis-3-Chloroallyl aldehyde + NADH + H+ (R05234, EC 1.1.1.1). Catalysed by S-(hydroxymethyl)glutathione dehydrogenase / alcohol dehydrogenase: GJB62_25320.
cis-3-Chloroallyl aldehyde => cis-3-Chloroacrylic acid. cis-3-Chloroallyl aldehyde + H2O <=> cis-3-Chloroacrylic acid + 2 H+ (R05238, EC 1.2.1.3). Catalysed by aldehyde dehydrogenase (NAD+): GJB62_26920.
Acetylene => Ethylene. Acetylene + Reduced ferredoxin + 2 H+ + ATP + H2O <=> Ethylene + Oxidized ferredoxin + ADP + Orthophosphate (R05496, EC 1.18.6.1). Catalysed by nitrogenase molybdenum-iron protein alpha chain: nifD (GJB62_03315); nitrogenase iron protein NifH: nifH (GJB62_03310), nifH (GJB62_11050), nifH (GJB62_27640); nitrogenase molybdenum-iron protein beta chain: nifK (GJB62_03440).
